iWV1213 (ModelSEED/ModelSEEDDatabase): Biotin Metabolism
Organism: an organism or community that the file does not name
10 reactions and 6 genes.

1. r1115, EC 6.2.1.14
   ATP + CoA + pimelate → AMP + diphosphate + pimeloyl-CoA  (cytoplasm)

2. r1116, EC 2.3.1.47
   L-alanine + pimeloyl-CoA → CO2 + CoA + 8-amino-7-oxononanoate  (cytoplasm)
   Genes: MC39904

3. r1118, EC 2.6.1.62
   S-adenosyl-L-methionine + 8-amino-7-oxononanoate → S-adenosyl-4-methylthio-2-oxobutanoate + 7,8-diaminononanoate  (cytoplasm)
   Genes: MC152667

4. r1119, EC 6.3.3.3
   ATP + CO2 + 7,8-diaminononanoate → ADP + phosphate + dethiobiotin  (cytoplasm)

5. r1120, EC 2.8.1.6
   2 S-adenosyl-L-methionine + dethiobiotin + sulfur → 2 L-methionine + 2 deoxyadenosine + biotin  (cytoplasm)
   Genes: MC155891

6. r1122, EC 6.3.4.15
   ATP + biotin → diphosphate + biotinyl-5'-AMP  (cytoplasm)
   Genes: MC153964 or MC105712

7. r1123, EC 6.3.4.15
   biotinyl-5'-AMP + apo-[carboxylase] → AMP + holo-[carboxylase]  (cytoplasm)
   Genes: MC153964 or MC105712

8. r1117, EC 2.3.1.47
   L-alanine + pimeloyl-CoA → CoA + CO2 + 8-amino-7-oxononanoate  (mitochondrion)
   Genes: MC39904

9. r1121, EC 2.8.1.6
   2 S-adenosyl-L-methionine + dethiobiotin + sulfur → 2 L-methionine + biotin + 2 deoxyadenosine  (mitochondrion)
   Genes: MC155891

10. r1124, EC 2.1.1.197
   S-adenosyl-L-methionine + malonyl-[acp] → S-adenosyl-L-homocysteine + malonyl-[acyl-carrier protein] methyl ester  (cytoplasm)
   Genes: MC45111